Phenylalanine, tyrosine and tryptophan biosynthesis in Lacticaseibacillus rhamnosus
Subsystem of Lactobacillus rhamnosus strain Lrh33 (Tjmoutinho/Lactobacillus), a genome-scale metabolic model of Lacticaseibacillus rhamnosus. It holds 6 reactions and 8 genes.
The model file names no subsystems; reactions are grouped by the subsystem or pathway that their identifiers have in BiGG, VMH, KEGG or MetaCyc, so a group may be only a fragment of its pathway.

reaction | equation | compartment | EC | gene rule | PMID
rxn01270_c: L-arogenate:2-oxoglutarate aminotransferase | Oxaloacetate + Pretyrosine <-> L-Aspartate + Prephenate | cytosol | 2.6.1.57, 2.6.1.78 | 47715_._171_._peg_._1129 or 47715_._171_._peg_._1222 or 47715_._171_._peg_._1998 | -
rxn00791_c: N-(5-Phospho-D-ribosyl)anthranilate:pyrophosphate phosphoribosyl-transferase | Anthranilate + PRPP -> PPi + H+ + N-5-phosphoribosyl-anthranilate | cytosol | 2.4.2.18 | 47715_._171_._peg_._1055 | -
rxn02508_c: N-(5-Phospho-beta-D-ribosyl)anthranilate ketol-isomerase | N-5-phosphoribosyl-anthranilate <-> 1-(2-carboxyphenylamino)-1-deoxyribulose 5-phosphate | cytosol | 5.3.1.24 | 47715_._171_._peg_._1053 | -
rxn02507_c: 1-(2-Carboxyphenylamino)-1-deoxy-D-ribulose-5-phosphate carboxy-lyase(cyclizing) | H+ + 1-(2-carboxyphenylamino)-1-deoxyribulose 5-phosphate -> H2O + CO2 + Indoleglycerol phosphate | cytosol | 4.1.1.48 | 47715_._171_._peg_._1054 | -
rxn01682_c: (1S,2R)-1-C-(indol-3-yl)glycerol 3-phosphate D-glyceraldehyde-3-phosphate-lyase | Indoleglycerol phosphate <-> Glyceraldehyde3-phosphate + indol | cytosol | 4.1.2.8, 4.2.1.20 | 47715_._171_._peg_._1051 and 47715_._171_._peg_._1052 | -
rxn00474_c: L-serine hydro-lyase (adding indole; L-tryptophan-forming) | L-Serine + indol -> H2O + L-Tryptophan | cytosol | 4.2.1.122, 4.2.1.20 | 47715_._171_._peg_._1051 and 47715_._171_._peg_._1052 | -

Genes: 47715_._171_._peg_._1051, 47715_._171_._peg_._1052, 47715_._171_._peg_._1129, 47715_._171_._peg_._1222, 47715_._171_._peg_._1998, 47715_._171_._peg_._1053, 47715_._171_._peg_._1055, 47715_._171_._peg_._1054